Glycine and Serine Metabolism in Rhodobaca barguzinensis alga05
Subsystem of EMBL GEMs Rhodobaca barguzinensis alga05, a genome-scale metabolic model of Rhodobaca barguzinensis alga05. It holds 10 reactions and 9 genes.
The model file names no subsystems; reactions are grouped by the subsystem or pathway that their identifiers have in BiGG, VMH, KEGG or MetaCyc, so a group may be only a fragment of its pathway.

reaction | equation | compartment | EC | gene rule | PMID
DSERDHr: D-serine dehydrogenase | NADP+ + D-Serine <=> 2-Aminomalonate semialdehyde + H+ + NADPH | cytosol | - | WP_071480578.1 | -
LSERDHr: L-serine dehydrogenase | NADP+ + L-Serine <=> 2-Aminomalonate semialdehyde + H+ + NADPH | cytosol | 1.1.1.276 | WP_071480578.1 | -
GLYCK2: Glycerate kinase | ATP + (R)-Glycerate => D-Glycerate 2-phosphate + ADP + H+ | cytosol | 2.7.1.31 | WP_071480776.1 | -
PGCD: Phosphoglycerate dehydrogenase | 3-Phospho-D-glycerate + NAD+ => 3-Phosphohydroxypyruvate + H+ + NADH | cytosol | 1.1.1.95 | WP_071479836.1 or WP_071481267.1 | -
PSERT: Phosphoserine transaminase | 3-Phosphohydroxypyruvate + L-Glutamate => 2-Oxoglutarate + O-Phospho-L-serine | cytosol | 2.6.1.52 | WP_071481266.1 | -
PSP_L: Phosphoserine phosphatase (L-serine) | H2O + O-Phospho-L-serine => Phosphate + L-Serine | cytosol | 3.1.3.3 | WP_071481265.1 | -
GHMT2r: Glycine hydroxymethyltransferase, reversible | L-Serine + 5,6,7,8-Tetrahydrofolate <=> Glycine + H2O + 5,10-Methylenetetrahydrofolate | cytosol | 2.1.2.1 | WP_071480416.1 | -
GLYAT: Glycine C-acetyltransferase | Acetyl-CoA + Glycine <=> L-2-Amino-3-oxobutanoate + CoA | cytosol | 2.3.1.37 | - | -
SERD_L: L-serine deaminase | L-Serine => Ammonium + Pyruvate | cytosol | 4.3.1.19 | WP_071480436.1 | -
SARCOX: Sarcosine oxidase | H2O + O2 + Sarcosine => Formaldehyde + Glycine + Hydrogen peroxide | cytosol | 1.5.3.1 | WP_071479427.1 | -